Lactobacillus plantarum strain Nizo2741 (Tjmoutinho/Lactobacillus): Glycerophospholipid metabolism
Organism: Lactiplantibacillus plantarum
10 reactions and 10 genes.
The model file names no subsystems; reactions are grouped by the subsystem or pathway that their identifiers have in BiGG, VMH, KEGG or MetaCyc, so a group may be only a fragment of its pathway.

1. sn-Glycero-3-phosphocholine glycerophosphohydrolase (rxn00758_c), EC 3.1.4.2, 3.1.4.46
   H2O + Glycerophosphocholine => H+ + Glycerol-3-phosphate + Choline  (cytosol)
   Genes: 1590_._208_._peg_._110 or 1590_._208_._peg_._2279 or 1590_._208_._peg_._618

2. sn-Glycerol-3-phosphate:oxygen 2-oxidoreductase (rxn00614_c), EC 1.1.3.21
   O2 + Glycerol-3-phosphate => H2O2 + Glycerone-phosphate  (cytosol)
   Genes: 1590_._208_._peg_._897

3. sn-Glycerol-3-phosphate:NADP+ 2-oxidoreductase (rxn00612_c), EC 1.1.1.94
   NADP + Glycerol-3-phosphate <=> NADPH + H+ + Glycerone-phosphate  (cytosol)
   Genes: 1590_._208_._peg_._1357 or 1590_._208_._peg_._1357

4. sn-Glycerol-3-phosphate:NAD+ 2-oxidoreductase (rxn00611_c), EC 1.1.1.8, 1.1.1.94
   NAD + Glycerol-3-phosphate <=> NADH + H+ + Glycerone-phosphate  (cytosol)
   Genes: 1590_._208_._peg_._1357 or 1590_._208_._peg_._1357

5. Acyl-CoA:glycerone-phosphate O-acyltransferase (rxn05919_c), EC 2.3.1.42
   Glycerone-phosphate + Acyl-CoA <=> CoA + Acylglycerone phosphate  (cytosol)
   Genes: 1590_._208_._peg_._2243

6. sn-Glycero-3-phosphoethanolamine glycerophosphohydrolase (rxn01073_c), EC 3.1.4.2, 3.1.4.46
   H2O + Glycerophosphoethanolamine <=> H+ + Glycerol-3-phosphate + Aminoethanol  (cytosol)
   Genes: 1590_._208_._peg_._110 or 1590_._208_._peg_._2279 or 1590_._208_._peg_._618

7. CTP:sn-glycerol-3-phosphate cytidylyltransferase (rxn00621_c), EC 2.7.7.39
   CTP + Glycerol-3-phosphate <=> PPi + CDPglycerol  (cytosol)
   Genes: 1590_._208_._peg_._985

8. ethanolamine ammonia-lyase (acetaldehyde-forming) (rxn00539_c), EC 4.3.1.7
   Aminoethanol <=> NH3 + Acetaldehyde  (cytosol)
   Genes: 1590_._208_._peg_._1086

9. ATP:choline phosphotransferase (rxn00751_c), EC 2.7.1.32
   ATP + Choline <=> ADP + H+ + Phosphocholine  (cytosol)
   Genes: 1590_._208_._peg_._255

10. CTP:ethanolamine-phosphate cytidylyltransferase (rxn01479_c), EC 2.7.7.14
   CTP + Phosphoethanolamine <=> PPi + CDPethanolamine  (cytosol)
   Genes: 1590_._208_._peg_._69